A KEGG organism pathway
Organism: Nocardioides sp. JQ2195 (Prokaryotes > Bacteria > Actinomycetota > Nocardioides)
The steps and any description are KEGG's general ones. This genome's genes are matched to them by orthology.
Only part of this genome's gene assignments is listed here. (part 6 of 6)

Further reactions
  NAD+ <=> Nicotinamide. NAD+ + Protein N6-acetyl-L-lysine + H2O <=> Nicotinamide + Protein lysine + O-Acetyl-ADP-ribose + H+ (R10634, EC 2.3.1.286). Catalysed by NAD-dependent protein deacetylase/lipoamidase: ncot_00770.
  NAD+ <=> NADP+. NADPH + NAD+ + H+ <=> NADP+ + NADH + H+ (R13176, EC 7.1.1.1). Catalysed by proton-translocating NAD(P)+ transhydrogenase subunit beta: pntB (ncot_00790).
  dGDP <=> dGTP. dGTP + Pyruvate <=> dGDP + Phosphoenolpyruvate (R01858, EC 2.7.1.40). Catalysed by pyruvate kinase: pyk.
  dGDP <=> dGMP. ATP + dGMP <=> ADP + dGDP (R02090, EC 2.7.4.8). Catalysed by guanylate kinase: gmk.
  dCDP <=> dCMP. ATP + dCMP <=> ADP + dCDP (R01665, EC 2.7.4.25). Catalysed by CMP/dCMP kinase: ncot_13535.
  Links Enzyme N6-(lipoyl)lysine + 4-Methyl-2-oxopentanoate and [Dihydrolipoyllysine-residue (2-methylpropanoyl)transferase] S-(3-methylbutanoyl)dihydrolipoyllysine. 4-Methyl-2-oxopentanoate + Enzyme N6-(lipoyl)lysine <=> [Dihydrolipoyllysine-residue (2-methylpropanoyl)transferase] S-(3-methylbutanoyl)dihydrolipoyllysine + CO2 (R01702, EC 1.2.4.4). Catalysed by 2-oxoisovalerate dehydrogenase E1 component subunit alpha: pdhA; 2-oxoisovalerate dehydrogenase E1 component subunit beta: ncot_00970.
  GDP-mannose <=> GDP-L-gulose (R07672, EC 5.1.3.18). Catalysed by GDP-D-mannose 3', 5'-epimerase: ncot_01965.
  GDP-L-gulose <=> GDP-L-galactose (R07673, EC 5.1.3.-). Catalysed by GDP-D-mannose 3', 5'-epimerase: ncot_01965.
  L-Alanine <=> D-Alanine (R00401, EC 5.1.1.1). Catalysed by alanine racemase: ncot_03715.
  (1R,6S)-1,6-Dihydroxycyclohexa-2,4-diene-1-carboxylate <=> Benzoate. Benzoate + NADPH + H+ + Oxygen <=> (1R,6S)-1,6-Dihydroxycyclohexa-2,4-diene-1-carboxylate + NADP+ (R05622, EC 1.14.12.10). Catalysed by benzoate/toluate 1,2-dioxygenase subunit alpha: benA; benzoate/toluate 1,2-dioxygenase subunit beta: benB.
  L-Citrulline <=> L-Arginine. L-Arginine + H2O <=> L-Citrulline + Ammonia (R00552, EC 3.5.3.6). Catalysed by arginine deiminase: ncot_00580.
  L-Arginine <=> D-Arginine (R00567, EC 5.1.1.10). Catalysed by amino-acid racemase: ncot_02850.
  D-Arginine <=> 5-Guanidino-2-oxopentanoate. D-Arginine + H2O + Oxygen <=> 5-Guanidino-2-oxopentanoate + Ammonia + Hydrogen peroxide (R02923, EC 1.4.3.3). Catalysed by D-amino-acid oxidase: ncot_13005.
  Indole <=> L-Tryptophan. L-Serine + Indole <=> L-Tryptophan + H2O (R00674, EC 4.2.1.20). Catalysed by tryptophan synthase alpha chain: ncot_07115; tryptophan synthase beta chain: ncot_19095.
  Pyridoxal phosphate <=> Pyridoxamine phosphate. Pyridoxamine phosphate + H2O + Oxygen <=> Pyridoxal phosphate + Ammonia + Hydrogen peroxide (R00277, EC 1.4.3.5). Catalysed by pyridoxamine 5'-phosphate oxidase: pdxH.
  Pyridoxamine phosphate <=> Pyridoxamine. ATP + Pyridoxamine <=> ADP + Pyridoxamine phosphate (R02493, EC 2.7.1.35). Catalysed by pyridoxine kinase: pdxY.
  D-Gluconic acid <=> 6-Phospho-D-gluconate. ATP + D-Gluconic acid <=> ADP + 6-Phospho-D-gluconate (R01737, EC 2.7.1.12). Catalysed by gluconokinase: ncot_15930.
  O-Phospho-L-serine <=> L-Cysteine. O-Phospho-L-serine + Hydrogen sulfide <=> L-Cysteine + Orthophosphate (R07274, EC 2.5.1.47). Catalysed by cysteine synthase: ncot_17250.
  3-Hydroxy-5,9,17-trioxo-4,5:9,10-disecoandrosta-1(10),2-dien-4-oate <=> 3-[(3aS,4S,7aS)-7a-Methyl-1,5-dioxo-octahydro-1H-inden-4-yl]propanoate. 3-Hydroxy-5,9,17-trioxo-4,5:9,10-disecoandrosta-1(10),2-dien-4-oate + H2O <=> 3-[(3aS,4S,7aS)-7a-Methyl-1,5-dioxo-octahydro-1H-inden-4-yl]propanoate + (2Z,4Z)-2-Hydroxyhexa-2,4-dienoate (R09883, EC 3.7.1.17). Catalysed by 4,5:9,10-diseco-3-hydroxy-5,9,17-trioxoandrosta-1(10),2-diene-4-oate hydrolase: ncot_09680.
  5-Methylbarbiturate <=> 3-Oxo-3-ureidoisobutyrate. 5-Methylbarbiturate + H2O <=> 3-Oxo-3-ureidoisobutyrate (R10777, EC 3.5.2.1). Catalysed by barbiturase: ncot_14205.
  Thymine <=> Thymidine. Thymidine + Orthophosphate <=> Thymine + 2-Deoxy-D-ribose 1-phosphate (R01570, EC 2.4.2.4). Catalysed by thymidine phosphorylase: ncot_04175.
  Thymidine <=> dTMP. ATP + Thymidine <=> ADP + dTMP (R01567, EC 2.7.1.21). Catalysed by thymidine kinase: ncot_07415.
  dTTP <=> dTMP. dTTP + H2O <=> dTMP + Diphosphate (R11323, EC 3.6.1.-). Catalysed by nucleoside triphosphate pyrophosphatase: ncot_04345.
  7,8-Diaminononanoate <=> 8-Amino-7-(carboxyamino)nonanoate. 7,8-Diaminononanoate + CO2 <=> 8-Amino-7-(carboxyamino)nonanoate (R12933, EC 6.3.3.3). Catalysed by dethiobiotin synthetase: bioD.
  Pimeloyl-CoA <=> 6-Carboxyhex-2-enoyl-CoA. Pimeloyl-CoA + NAD+ <=> 6-Carboxyhex-2-enoyl-CoA + NADH + H+ (R05311, EC 1.3.1.62). Catalysed by pimeloyl-CoA dehydrogenase large subunit: ncot_15960; pimeloyl-CoA dehydrogenase small subunit: ncot_15965.
  3-Hydroxypimeloyl-CoA <=> 3-Oxopimeloyl-CoA. 3-Hydroxypimeloyl-CoA + NAD+ <=> 3-Oxopimeloyl-CoA + NADH + H+ (R05305, EC 1.1.1.35). Catalysed by 3-hydroxyacyl-CoA dehydrogenase / enoyl-CoA hydratase / 3-hydroxybutyryl-CoA epimerase: ncot_18365.
  Biotin <=> Biotinyl-5'-AMP. ATP + Biotin <=> Diphosphate + Biotinyl-5'-AMP (R01074, EC 6.3.4.15). Catalysed by BirA family transcriptional regulator, biotin operon repressor / biotin---[acetyl-CoA-carboxylase] ligase: ncot_04375.
  Biotinyl-5'-AMP <=> Holo-[carboxylase]. Biotinyl-5'-AMP + Apo-[carboxylase] <=> AMP + Holo-[carboxylase] (R05145, EC 6.3.4.15). Catalysed by BirA family transcriptional regulator, biotin operon repressor / biotin---[acetyl-CoA-carboxylase] ligase: ncot_04375.
  Urea <=> HCO3-. Urea + 2 H2O <=> HCO3- + 2 Ammonia (R13420, EC 3.5.1.5). Catalysed by urease subunit alpha: ncot_11660; urease subunit beta: ureB (ncot_11655); urease subunit gamma: ncot_11650.
  alpha-Maltose 1-phosphate <=> Amylose. alpha-Maltose 1-phosphate + Amylose(n) <=> Orthophosphate + Amylose(n+2) (R09994, EC 2.4.99.16). Catalysed by starch synthase (maltosyl-transferring): ncot_12855.
  Starch <=> Dextrin. Starch <=> Dextrin + Maltose (R02112, EC 3.2.1.1). Catalysed by maltose alpha-D-glucosyltransferase / alpha-amylase: treS (ncot_12860).
  Maltodextrin <=> Maltose. Maltodextrin + H2O <=> Maltose (R11262, EC 3.2.1.1). Catalysed by maltose alpha-D-glucosyltransferase / alpha-amylase: treS.
  Maltose <=> alpha,alpha-Trehalose (R01557, EC 5.4.99.16). Catalysed by maltose alpha-D-glucosyltransferase / alpha-amylase: treS.
  Maltose <=> alpha-Maltose 1-phosphate. ATP + Maltose <=> ADP + alpha-Maltose 1-phosphate (R09945, EC 2.7.1.175). Catalysed by maltokinase: ncot_12865.
  4a-Hydroxytetrahydrobiopterin <=> Dihydrobiopterin. 4a-Hydroxytetrahydrobiopterin <=> Dihydrobiopterin + H2O (R04734, EC 4.2.1.96). Catalysed by 4a-hydroxytetrahydrobiopterin dehydratase: ncot_05535.
  Naringenin <=> Naringenin 7-O-beta-D-glucoside. Naringenin 7-O-beta-D-glucoside + H2O <=> Naringenin + beta-D-Glucose (R13081, EC 3.2.1.21). Catalysed by beta-glucosidase: ncot_18475.
  (S)-4-Hydroxymandelonitrile <=> Dhurrin. Dhurrin + H2O <=> (S)-4-Hydroxymandelonitrile + beta-D-Glucose (R10035, EC 3.2.1.21). Catalysed by beta-glucosidase: ncot_18475.
  Sphinganine 1-phosphate <=> Ethanolamine phosphate. Sphinganine 1-phosphate <=> Ethanolamine phosphate + Hexadecanal (R02464, EC 4.1.2.27). Catalysed by sphinganine-1-phosphate aldolase: ncot_03100.
  Reduced FMN <=> FMN. Reduced FMN + NADP+ <=> FMN + NADPH + H+ (R05706, EC 1.5.1.38). Catalysed by FMN reductase: ncot_09150.
  Reduced FMN <=> Dimethylbenzimidazole. Reduced FMN + Oxygen <=> Dimethylbenzimidazole + D-Erythrose 4-phosphate + H2O (R09083, EC 1.13.11.79). Catalysed by 5,6-dimethylbenzimidazole synthase: bluB (ncot_06225).
  D-Galacturonate <=> D-Galactaro-1,5-lactone. D-Galacturonate + NAD+ <=> D-Galactaro-1,5-lactone + NADH + H+ (R10841, EC 1.1.1.203). Catalysed by uronate dehydrogenase: ncot_04260.
  5-Oxoproline <=> L-Glutamate. ATP + 5-Oxoproline + 2 H2O <=> ADP + Orthophosphate + L-Glutamate (R00251, EC 3.5.2.9). Catalysed by 5-oxoprolinase (ATP-hydrolysing) subunit A: ncot_18820.
  Propanoate <=> Propanoyl-CoA. ATP + Propanoate + CoA <=> AMP + Diphosphate + Propanoyl-CoA (R00925, EC 6.2.1.1). Catalysed by acetyl-CoA synthetase: acs.
  Propanoate <=> Propanoyl phosphate. ATP + Propanoate <=> ADP + Propanoyl phosphate (R01353, EC 2.7.2.1). Catalysed by acetate kinase: ncot_16005.
  D-Tagatose 6-phosphate <=> D-Tagatose 1,6-bisphosphate. D-Tagatose 6-phosphate + ATP <=> D-Tagatose 1,6-bisphosphate + ADP (R03236, EC 2.7.1.11). Catalysed by ATP-dependent phosphofructokinase / diphosphate-dependent phosphofructokinase: ncot_06705.
  myo-Inositol 4-phosphate <=> myo-Inositol. myo-Inositol 4-phosphate + H2O <=> myo-Inositol + Orthophosphate (R01186, EC 3.1.3.25). Catalysed by myo-inositol-1(or 4)-monophosphatase: ncot_07455.
  4-Aminobutyraldehyde <=> 4-Aminobutanoate. 4-Aminobutyraldehyde + NADP+ + H2O <=> 4-Aminobutanoate + NADPH + H+ (R01986, EC 1.2.1.3). Catalysed by aldehyde dehydrogenase (NAD+): ncot_04210.
  4-Aminobutyraldehyde <=> 4-Aminobutanoate. 4-Aminobutyraldehyde + NAD+ + H2O <=> 4-Aminobutanoate + NADH + H+ (R02549, EC 1.2.1.3). Catalysed by aldehyde dehydrogenase (NAD+): ncot_04210.
  N-Methylhydantoin <=> N-Carbamoylsarcosine. ATP + N-Methylhydantoin + 2 H2O <=> ADP + Orthophosphate + N-Carbamoylsarcosine (R03187, EC 3.5.2.14). Catalysed by N-methylhydantoinase A: ncot_14220; N-methylhydantoinase B: ncot_14215.
  L-Glutamate 5-semialdehyde <=> L-Glutamate. L-Glutamate 5-semialdehyde + NAD+ + H2O <=> L-Glutamate + NADH + H+ (R00245, EC 1.2.1.88). Catalysed by 1-pyrroline-5-carboxylate dehydrogenase: pruA.
  3'-Phosphoadenylyl sulfate <=> Adenylyl sulfate. 3'-Phosphoadenylyl sulfate + H2O <=> Adenylyl sulfate + Orthophosphate (R00508, EC 3.1.3.7). Catalysed by 3'(2'), 5'-bisphosphate nucleotidase: ncot_15540.
  sn-Glycerol 3-phosphate <=> Glycerone phosphate. sn-Glycerol 3-phosphate + NAD+ <=> Glycerone phosphate + NADH + H+ (R00842, EC 1.1.1.94). Catalysed by glycerol-3-phosphate dehydrogenase (NAD(P)+): ncot_05850.
  sn-Glycerol 3-phosphate <=> Glycerone phosphate. sn-Glycerol 3-phosphate + NADP+ <=> Glycerone phosphate + NADPH + H+ (R00844, EC 1.1.1.94). Catalysed by glycerol-3-phosphate dehydrogenase (NAD(P)+): ncot_05850.
  sn-Glycerol 3-phosphate <=> Glycerol. ATP + Glycerol <=> ADP + sn-Glycerol 3-phosphate (R00847, EC 2.7.1.30). Catalysed by glycerol kinase: glpK (ncot_06695).
  Acylglycerone phosphate <=> O-Alkylglycerone phosphate. Acylglycerone phosphate + Long-chain alcohol <=> O-Alkylglycerone phosphate + Long-chain acid anion (R04311, EC 2.5.1.26). Catalysed by alkyldihydroxyacetonephosphate synthase: ncot_18495.
  1,2-Diacyl-sn-glycerol <=> Phosphatidate. ATP + 1,2-Diacyl-sn-glycerol <=> ADP + Phosphatidate (R02240, EC 2.7.1.107). Catalysed by diacylglycerol kinase (ATP): ncot_08810.
  cis-4-Hydroxy-D-proline <=> 1-Pyrroline-4-hydroxy-2-carboxylate. cis-4-Hydroxy-D-proline + Oxygen <=> 1-Pyrroline-4-hydroxy-2-carboxylate + Hydrogen peroxide (R04221, EC 1.4.3.3). Catalysed by D-amino-acid oxidase: ncot_13005.
  CDP-diacylglycerol <=> Phosphatidylglycerophosphate. CDP-diacylglycerol + sn-Glycerol 3-phosphate <=> CMP + Phosphatidylglycerophosphate (R01801, EC 2.7.8.5). Catalysed by CDP-diacylglycerol---glycerol-3-phosphate 3-phosphatidyltransferase: pgsA (ncot_10735).
  CDP-diacylglycerol + Phosphatidylglycerol <=> Cardiolipin. Phosphatidylglycerol + CDP-diacylglycerol <=> Cardiolipin + CMP (R02030, EC 2.7.8.41). Catalysed by cardiolipin synthase (CMP-forming): ncot_09755.
  Cardiolipin <=> Phosphatidylglycerol. 2 Phosphatidylglycerol <=> Cardiolipin + Glycerol (R07390, EC 2.7.8.-). Catalysed by cardiolipin synthase A/B: ncot_08340.
  D-Glucose 6-phosphate <=> D-Fructose 6-phosphate (R00771, EC 5.3.1.9). Catalysed by glucose-6-phosphate isomerase: ncot_09405.
  D-Glucose 6-phosphate <=> 1D-myo-Inositol 3-phosphate (R07324, EC 5.5.1.4). Catalysed by myo-inositol-1-phosphate synthase: ncot_19290.
  D-Ornithine <=> 5-Amino-2-oxopentanoic acid. D-Ornithine + H2O + Oxygen <=> 5-Amino-2-oxopentanoic acid + Ammonia + Hydrogen peroxide (R02457, EC 1.4.3.3). Catalysed by D-amino-acid oxidase: ncot_13005.
  Cys-Gly <=> Glycine + L-Cysteine. Cys-Gly + H2O <=> L-Cysteine + Glycine (R00899, EC 3.4.11.2). Catalysed by aminopeptidase N: pepN (ncot_05145), pepN (ncot_08505).
  R-S-Cysteinylglycine <=> S-Substituted L-cysteine. R-S-Cysteinylglycine + H2O <=> S-Substituted L-cysteine + Glycine (R04951, EC 3.4.11.2). Catalysed by aminopeptidase N: pepN.
  (R)-Malate <=> Pyruvate. (R)-Malate + NAD+ <=> Pyruvate + CO2 + NADH + H+ (R00215, EC 1.1.1.83). Catalysed by tartrate dehydrogenase/decarboxylase / D-malate dehydrogenase: ncot_10260.
  ITP <=> IMP. ITP + H2O <=> IMP + Diphosphate (R00720, EC 3.6.1.66). Catalysed by XTP/dITP diphosphohydrolase: rdgB.
  ITP <=> IDP. ATP + IDP <=> ADP + ITP (R00722, EC 2.7.4.6). Catalysed by nucleoside-diphosphate kinase: ndk.
  Ethanol <=> Acetaldehyde. Ethanol + NADP+ <=> Acetaldehyde + NADPH + H+ (R00746, EC 1.1.1.2). Catalysed by alcohol dehydrogenase (NADP+): ncot_18710.
  Dolichyl phosphate D-mannose <=> GDP-mannose + Dolichyl phosphate. GDP-mannose + Dolichyl phosphate <=> GDP + Dolichyl phosphate D-mannose (R01009, EC 2.4.1.83). Catalysed by dolichol-phosphate mannosyltransferase: ncot_08750.
  Butanal <=> Butanoyl-CoA. Butanal + CoA + NAD+ <=> Butanoyl-CoA + NADH + H+ (R01172, EC 1.2.1.10). Catalysed by acetaldehyde dehydrogenase: ncot_02390.
  O-Acetyl-L-homoserine <=> L-Homocysteine. O-Acetyl-L-homoserine + Hydrogen sulfide <=> L-Homocysteine + Acetate (R01287, EC 2.5.1.49). Catalysed by O-acetylhomoserine (thiol)-lyase: ncot_11320.
  Cob(I)alamin <=> Cobamide coenzyme. ATP + Cob(I)alamin <=> Triphosphate + Cobamide coenzyme (R01492, EC 2.5.1.17). Catalysed by cob(I)alamin adenosyltransferase: ncot_13025; cob(I)alamin adenosyltransferase: cobO.
  Pyridoxal <=> Pyridoxamine. Pyridoxamine + H2O + Oxygen <=> Pyridoxal + Ammonia + Hydrogen peroxide (R01710, EC 1.4.3.5). Catalysed by pyridoxamine 5'-phosphate oxidase: pdxH.
  Pyridoxal <=> Pyridoxine. Pyridoxine + Oxygen <=> Pyridoxal + Hydrogen peroxide (R01711, EC 1.4.3.5). Catalysed by pyridoxamine 5'-phosphate oxidase: pdxH.
  (R)-S-Lactoylglutathione <=> (R)-Lactate. (R)-S-Lactoylglutathione + H2O <=> Glutathione + (R)-Lactate (R01736, EC 3.1.2.6). Catalysed by hydroxyacylglutathione hydrolase: ncot_10035.
  O-Acetyl-L-homoserine <=> L-Homoserine. Acetyl-CoA + L-Homoserine <=> CoA + O-Acetyl-L-homoserine (R01776, EC 2.3.1.31). Catalysed by homoserine O-acetyltransferase/O-succinyltransferase: ncot_11325.
  O-Acetyl-L-homoserine <=> L-Homocysteine. O-Acetyl-L-homoserine + Thiosulfate + Thioredoxin + H+ <=> L-Homocysteine + Sulfite + Thioredoxin disulfide + Acetate (R02026). Catalysed by O-acetylhomoserine (thiol)-lyase: ncot_11320.
  Imidazole-4-acetaldehyde <=> Imidazole-4-acetate. Imidazole-4-acetaldehyde + NAD+ + H2O <=> Imidazole-4-acetate + NADH + H+ (R04065, EC 1.2.1.3). Catalysed by aldehyde dehydrogenase (NAD+): ncot_04210.
  Nicotinamide-beta-riboside <=> Nicotinamide. Nicotinamide-beta-riboside + Orthophosphate <=> Nicotinamide + alpha-D-Ribose 1-phosphate (R02294, EC 2.4.2.1). Catalysed by purine-nucleoside phosphorylase: ncot_04265; purine-nucleoside phosphorylase: deoD.
  Nicotinamide D-ribonucleotide <=> NAD+. NAD+ + H2O <=> AMP + Nicotinamide D-ribonucleotide (R00103, EC 3.6.1.22). Catalysed by NAD+ diphosphatase: nudC.
  Nicotinamide D-ribonucleotide <=> NAD+. ATP + Nicotinamide D-ribonucleotide <=> Diphosphate + NAD+ (R00137, EC 2.7.7.18). Catalysed by nicotinate-nucleotide adenylyltransferase: ncot_12795.
  Deoxycytidine <=> Deoxyuridine. Deoxycytidine + H2O <=> Deoxyuridine + Ammonia (R02485, EC 3.5.4.5). Catalysed by cytidine deaminase: ncot_04170.
  Deoxyuridine <=> dUMP. ATP + Deoxyuridine <=> ADP + dUMP (R02099, EC 2.7.1.21). Catalysed by thymidine kinase: ncot_07415.
  Deoxyuridine <=> Uracil. Deoxyuridine + Orthophosphate <=> Uracil + 2-Deoxy-D-ribose 1-phosphate (R02484, EC 2.4.2.4, 2.4.2.1). Catalysed by thymidine phosphorylase: ncot_04175; purine-nucleoside phosphorylase: ncot_04265; purine-nucleoside phosphorylase: deoD.
  beta-D-Fructose 6-phosphate <=> alpha-D-Glucose 6-phosphate. alpha-D-Glucose 6-phosphate <=> beta-D-Fructose 6-phosphate (R02740, EC 5.3.1.9). Catalysed by glucose-6-phosphate isomerase: ncot_09405.
  2-Deoxy-D-ribose 5-phosphate <=> D-Glyceraldehyde 3-phosphate. 2-Deoxy-D-ribose 5-phosphate <=> D-Glyceraldehyde 3-phosphate + Acetaldehyde (R01066, EC 4.1.2.4). Catalysed by deoxyribose-phosphate aldolase: deoC (ncot_04215).
  3-Oxoacyl-[acyl-carrier protein] <=> (3R)-3-Hydroxyacyl-[acyl-carrier protein]. (3R)-3-Hydroxyacyl-[acyl-carrier protein] + NADP+ <=> 3-Oxoacyl-[acyl-carrier protein] + NADPH + H+ (R02767, EC 1.1.1.100). Catalysed by 3-oxoacyl-[acyl-carrier protein] reductase: ncot_01995.
  UDP-N-acetylmuramoyl-L-alanine <=> UDP-N-acetylmuramoyl-L-alanyl-D-glutamate. ATP + UDP-N-acetylmuramoyl-L-alanine + D-Glutamate <=> ADP + Orthophosphate + UDP-N-acetylmuramoyl-L-alanyl-D-glutamate (R02783, EC 6.3.2.9). Catalysed by UDP-N-acetylmuramoylalanine--D-glutamate ligase: ncot_06925.
  UDP-N-acetylmuramoyl-L-alanyl-gamma-D-glutamyl-L-lysine <=> UDPMurNAc(oyl-L-Ala-D-gamma-Glu-L-Lys-D-Ala-D-Ala). ATP + UDP-N-acetylmuramoyl-L-alanyl-gamma-D-glutamyl-L-lysine + D-Alanyl-D-alanine <=> ADP + Orthophosphate + UDPMurNAc(oyl-L-Ala-D-gamma-Glu-L-Lys-D-Ala-D-Ala) (R04573, EC 6.3.2.10). Catalysed by UDP-N-acetylmuramoyl-tripeptide--D-alanyl-D-alanine ligase: ncot_06915.
  UDPMurNAc(oyl-L-Ala-D-gamma-Glu-L-Lys-D-Ala-D-Ala) <=> MurAc(oyl-L-Ala-D-gamma-Glu-L-Lys-D-Ala-D-Ala)-diphospho-undecaprenol. UDPMurNAc(oyl-L-Ala-D-gamma-Glu-L-Lys-D-Ala-D-Ala) + di-trans,poly-cis-Undecaprenyl phosphate <=> UMP + MurAc(oyl-L-Ala-D-gamma-Glu-L-Lys-D-Ala-D-Ala)-diphospho-undecaprenol (R05629, EC 2.7.8.13). Catalysed by phospho-N-acetylmuramoyl-pentapeptide-transferase: ncot_06920.
  MurAc(oyl-L-Ala-D-gamma-Glu-L-Lys-D-Ala-D-Ala)-diphospho-undecaprenol <=> Undecaprenyl-diphospho-N-acetylmuramoyl-(N-acetylglucosamine)-L-alanyl-gamma-D-glutamyl-L-lysyl-D-alanyl-D-alanine. MurAc(oyl-L-Ala-D-gamma-Glu-L-Lys-D-Ala-D-Ala)-diphospho-undecaprenol + UDP-N-acetyl-alpha-D-glucosamine <=> Undecaprenyl-diphospho-N-acetylmuramoyl-(N-acetylglucosamine)-L-alanyl-gamma-D-glutamyl-L-lysyl-D-alanyl-D-alanine + UDP (R05662, EC 2.4.1.227). Catalysed by UDP-N-acetylglucosamine--N-acetylmuramyl-(pentapeptide) pyrophosphoryl-undecaprenol N-acetylglucosamine transferase: murG.
  XTP <=> Xanthosine 5'-phosphate. XTP + H2O <=> Xanthosine 5'-phosphate + Diphosphate (R02720, EC 3.6.1.66). Catalysed by XTP/dITP diphosphohydrolase: rdgB.
  Tropine <=> Tropinone. Tropine + NADP+ <=> Tropinone + NADPH + H+ (R02832, EC 1.1.1.206). Catalysed by tropinone reductase I: ncot_07615.
  Pantetheine <=> Pantetheine 4'-phosphate. ATP + Pantetheine <=> ADP + Pantetheine 4'-phosphate (R02971, EC 2.7.1.33). Catalysed by type I pantothenate kinase: ncot_03690; type III pantothenate kinase: ncot_17470.
  UDP-N-acetylmuramoyl-L-alanine <=> UDP-N-acetylmuramate. ATP + UDP-N-acetylmuramate + L-Alanine <=> ADP + Orthophosphate + UDP-N-acetylmuramoyl-L-alanine (R03193, EC 6.3.2.8). Catalysed by UDP-N-acetylmuramate--alanine ligase: ncot_06940.
  4-Trimethylammoniobutanal <=> 4-Trimethylammoniobutanoate. 4-Trimethylammoniobutanal + NAD+ + H2O <=> 4-Trimethylammoniobutanoate + NADH + H+ (R03283, EC 1.2.1.3). Catalysed by aldehyde dehydrogenase (NAD+): ncot_04210.
  3-Hydroxyphenylacetate <=> 3,4-Dihydroxyphenylacetate. 3-Hydroxyphenylacetate + Oxygen + NADH + H+ <=> 3,4-Dihydroxyphenylacetate + NAD+ + H2O (R03299, EC 1.14.14.9). Catalysed by 4-hydroxyphenylacetate 3-monooxygenase: ncot_16905.
  Carbamate <=> Carbamoyl phosphate. ATP + Carbamate <=> ADP + Carbamoyl phosphate (R01395, EC 6.3.5.5). Catalysed by carbamoyl-phosphate synthase large subunit: carB; carbamoyl-phosphate synthase small subunit: carA.
  D-Allose 6-phosphate <=> D-Allulose 6-phosphate (R09030, EC 5.3.1.6). Catalysed by ribose 5-phosphate isomerase B: ncot_05175.
  L-Selenocysteine <=> L-Alanine + Hydrogen selenide. L-Selenocysteine + Reduced acceptor <=> Hydrogen selenide + L-Alanine + Acceptor (R03599, EC 4.4.1.16). Catalysed by cysteine desulfurase / selenocysteine lyase: ncot_09325.
  Phylloquinone <=> Phylloquinol. Phylloquinone + NADH + H+ <=> Phylloquinol + NAD+ (R03816, EC 1.6.5.2). Catalysed by NAD(P)H dehydrogenase (quinone): ncot_17200.
  Glutaminyl-tRNA <=> L-Glutamyl-tRNA(Gln). Glutaminyl-tRNA + L-Glutamate + Orthophosphate + ADP <=> L-Glutamyl-tRNA(Gln) + L-Glutamine + ATP + H2O (R03905, EC 6.3.5.7). Catalysed by aspartyl-tRNA(Asn)/glutamyl-tRNA(Gln) amidotransferase subunit A: gatA (ncot_05425); aspartyl-tRNA(Asn)/glutamyl-tRNA(Gln) amidotransferase subunit B: gatB (ncot_05430); aspartyl-tRNA(Asn)/glutamyl-tRNA(Gln) amidotransferase subunit C: gatC (ncot_05420).
  2-Hydroxyglutarate <=> 2-Hydroxyglutaryl-CoA. Acetyl-CoA + 2-Hydroxyglutarate <=> Acetate + 2-Hydroxyglutaryl-CoA (R04000, EC 2.8.3.12). Catalysed by glutaconate CoA-transferase, subunit A: ncot_02325; glutaconate CoA-transferase, subunit B: ncot_02330.
  3-Hydroxyisovaleryl-CoA <=> 3-Methylcrotonyl-CoA. 3-Hydroxyisovaleryl-CoA <=> 3-Methylcrotonyl-CoA + H2O (R04137, EC 4.2.1.17). Catalysed by enoyl-CoA hydratase: ncot_12835; 3-hydroxyacyl-CoA dehydrogenase / enoyl-CoA hydratase / 3-hydroxybutyryl-CoA epimerase: ncot_18365.
  (2S,3S)-3-Hydroxy-2-methylbutanoyl-CoA <=> 2-Methylacetoacetyl-CoA. (2S,3S)-3-Hydroxy-2-methylbutanoyl-CoA + NAD+ <=> 2-Methylacetoacetyl-CoA + NADH + H+ (R04203, EC 1.1.1.35). Catalysed by 3-hydroxyacyl-CoA dehydrogenase / enoyl-CoA hydratase / 3-hydroxybutyryl-CoA epimerase: ncot_18365.
  (2S,3S)-3-Hydroxy-2-methylbutanoyl-CoA <=> 2-Methylbut-2-enoyl-CoA. (2S,3S)-3-Hydroxy-2-methylbutanoyl-CoA <=> 2-Methylbut-2-enoyl-CoA + H2O (R04204, EC 4.2.1.17). Catalysed by enoyl-CoA hydratase: ncot_12835; 3-hydroxyacyl-CoA dehydrogenase / enoyl-CoA hydratase / 3-hydroxybutyryl-CoA epimerase: ncot_18365.
  2-Methylbut-2-enoyl-CoA <=> (S)-2-Methylbutanoyl-CoA. (S)-2-Methylbutanoyl-CoA + Acceptor <=> 2-Methylbut-2-enoyl-CoA + Reduced acceptor (R03172, EC 1.3.8.5). Catalysed by short-chain 2-methylacyl-CoA dehydrogenase: ncot_04335.
  Cortolone <=> Tetrahydrocortisone. Cortolone + NAD+ <=> Tetrahydrocortisone + NADH + H+ (R04831, EC 1.1.1.53). Catalysed by 3alpha(or 20beta)-hydroxysteroid dehydrogenase: ncot_07925.
  Cortol <=> Urocortisol. Cortol + NAD+ <=> Urocortisol + NADH + H+ (R04834, EC 1.1.1.53). Catalysed by 3alpha(or 20beta)-hydroxysteroid dehydrogenase: ncot_07925.
  Pregnanediol <=> Pregnanolone. Pregnanediol + NAD+ <=> Pregnanolone + NADH + H+ (R04847, EC 1.1.1.53). Catalysed by 3alpha(or 20beta)-hydroxysteroid dehydrogenase: ncot_07925.
  Phenylpropanoate <=> trans-Cinnamate. Phenylpropanoate + NAD+ <=> trans-Cinnamate + NADH + H+ (R02252, EC 1.3.1.31). Catalysed by 2-enoate reductase: ncot_14615.
  Phenylpropanoate <=> cis-3-(Carboxy-ethyl)-3,5-cyclo-hexadiene-1,2-diol. Phenylpropanoate + Oxygen + NADH + H+ <=> cis-3-(Carboxy-ethyl)-3,5-cyclo-hexadiene-1,2-diol + NAD+ (R06782, EC 1.14.12.19). Catalysed by 3-phenylpropionate/trans-cinnamate dioxygenase ferredoxin reductase component: ncot_09780; 3-phenylpropionate/trans-cinnamate dioxygenase ferredoxin component: ncot_09335.
  5-Hydroxyindoleacetaldehyde <=> 5-Hydroxyindoleacetate. 5-Hydroxyindoleacetaldehyde + NAD+ + H2O <=> 5-Hydroxyindoleacetate + H+ + NADH (R04903, EC 1.2.1.3). Catalysed by aldehyde dehydrogenase (NAD+): ncot_04210.
  L-Selenocystathionine <=> Selenohomocysteine. L-Selenocystathionine + H2O <=> Selenohomocysteine + Ammonia + Pyruvate (R04941, EC 4.4.1.13). Catalysed by cysteine-S-conjugate beta-lyase: ncot_18225.
  Selenohomocysteine <=> L-Selenomethionine. Selenohomocysteine + 5-Methyltetrahydropteroyltri-L-glutamate <=> L-Selenomethionine + Tetrahydropteroyltri-L-glutamate (R09365, EC 2.1.1.13). Catalysed by 5-methyltetrahydrofolate--homocysteine methyltransferase: ncot_00320, metH.
  L-Selenomethionine <=> Methaneselenol. L-Selenomethionine + H2O <=> Methaneselenol + Ammonia + 2-Oxobutanoate (R04770, EC 4.4.1.11). Catalysed by methionine-gamma-lyase: ncot_16440.
  L-Selenomethionine <=> Selenomethionyl-tRNA(Met). ATP + L-Selenomethionine + tRNA(Met) <=> AMP + Diphosphate + Selenomethionyl-tRNA(Met) (R04773, EC 6.1.1.10). Catalysed by methionyl-tRNA synthetase: ncot_05160.
  trans-3-Chloroacrylic acid <=> trans-3-Chloroallyl aldehyde. trans-3-Chloroallyl aldehyde + H2O <=> trans-3-Chloroacrylic acid + 2 H+ (R05237, EC 1.2.1.3). Catalysed by aldehyde dehydrogenase (NAD+): ncot_04210.
  cis-3-Chloroacrylic acid <=> cis-3-Chloroallyl aldehyde. cis-3-Chloroallyl aldehyde + H2O <=> cis-3-Chloroacrylic acid + 2 H+ (R05238, EC 1.2.1.3). Catalysed by aldehyde dehydrogenase (NAD+): ncot_04210.
  Chloroacetic acid <=> Chloroacetaldehyde. Chloroacetaldehyde + NAD+ + H2O <=> Chloroacetic acid + NADH + H+ (R05286, EC 1.2.1.3). Catalysed by aldehyde dehydrogenase (NAD+): ncot_04210.
  Adipyl-CoA <=> 5-Carboxy-2-pentenoyl-CoA. Adipyl-CoA + FAD <=> 5-Carboxy-2-pentenoyl-CoA + FADH2 (R06943, EC 1.3.99.-). Catalysed by acyl-CoA dehydrogenase: ncot_02305.
  cis-2-Chloro-4-carboxymethylenebut-2-en-1,4-olide <=> 2-Chloromaleylacetate. cis-2-Chloro-4-carboxymethylenebut-2-en-1,4-olide + H2O <=> 2-Chloromaleylacetate (R05511, EC 3.1.1.45). Catalysed by carboxymethylenebutenolidase: ncot_11025.
  Cobalt-precorrin 3 <=> Cobalt-precorrin 4. Cobalt-precorrin 3 + S-Adenosyl-L-methionine <=> Cobalt-precorrin 4 + S-Adenosyl-L-homocysteine (R05809, EC 2.1.1.131). Catalysed by precorrin-2 C20-methyltransferase / precorrin-3B C17-methyltransferase: ncot_14890.
  L-Allothreonine <=> Glycine. L-Allothreonine <=> Glycine + Acetaldehyde (R06171, EC 4.1.2.48). Catalysed by threonine aldolase: ncot_06720.
  (R,R)-Tartaric acid <=> 2-Hydroxy-3-oxosuccinate. (R,R)-Tartaric acid + NAD+ <=> 2-Hydroxy-3-oxosuccinate + NADH + H+ (R06180, EC 1.1.1.93). Catalysed by tartrate dehydrogenase/decarboxylase / D-malate dehydrogenase: ncot_10260.
  2-Fluorobenzoate <=> 2-Fluorocyclohexadiene-cis,cis-1,2-diol-1-carboxylate. 2-Fluorobenzoate + NADH + H+ + Oxygen <=> 2-Fluorocyclohexadiene-cis,cis-1,2-diol-1-carboxylate + NAD+ (R08100, EC 1.14.12.10). Catalysed by benzoate/toluate 1,2-dioxygenase subunit alpha: benA; benzoate/toluate 1,2-dioxygenase subunit beta: benB.
  3-Fluorobenzoate <=> 5-Fluorocyclohexadiene-cis,cis-1,2-diol-1-carboxylate. 3-Fluorobenzoate + NADH + H+ + Oxygen <=> 5-Fluorocyclohexadiene-cis,cis-1,2-diol-1-carboxylate + NAD+ (R08109, EC 1.14.12.10). Catalysed by benzoate/toluate 1,2-dioxygenase subunit alpha: benA; benzoate/toluate 1,2-dioxygenase subunit beta: benB.
  4-Fluorocatechol <=> 3-Fluoro-cis,cis-muconate. 4-Fluorocatechol + Oxygen <=> 3-Fluoro-cis,cis-muconate (R08115, EC 1.13.11.1). Catalysed by catechol 1,2-dioxygenase: ncot_16900, catA.
  4-Fluoromuconolactone <=> 2-Maleylacetate. 4-Fluoromuconolactone + H2O <=> 2-Maleylacetate + Hydrofluoric acid (R08121, EC 3.1.1.45). Catalysed by carboxymethylenebutenolidase: ncot_11025.
  4-Fluorobenzoate <=> 4-Fluorocyclohexadiene-cis,cis-1,2-diol-1-carboxylate. 4-Fluorobenzoate + NADH + H+ + Oxygen <=> 4-Fluorocyclohexadiene-cis,cis-1,2-diol-1-carboxylate + NAD+ (R08110, EC 1.14.12.10). Catalysed by benzoate/toluate 1,2-dioxygenase subunit alpha: benA; benzoate/toluate 1,2-dioxygenase subunit beta: benB.
  Linamarin <=> Acetone cyanohydrin. Linamarin + H2O <=> Acetone cyanohydrin + beta-D-Glucose (R10040, EC 3.2.1.21). Catalysed by beta-glucosidase: ncot_18475.
  Biotin sulfoxide <=> Biotin. Biotin sulfoxide + NADPH + H+ <=> Biotin + NADP+ + H2O (R10127, EC 1.-.-.-). Catalysed by biotin/methionine sulfoxide reductase: ncot_10325.
  Bilirubin <=> Biliverdin. Bilirubin + Oxidised coenzyme F420-(gamma-Glu)n <=> Biliverdin + Reduced coenzyme F420-(gamma-Glu)n (R12481, EC 1.3.98.-). Catalysed by F420H(2)-dependent biliverdin reductase: ncot_09055.
  Daidzin <=> Daidzein. Daidzin + H2O <=> Daidzein + beta-D-Glucose (R13051, EC 3.2.1.21). Catalysed by beta-glucosidase: ncot_18475.
  Acyl-[acyl-carrier protein] + Malonyl-[acyl-carrier protein] <=> 3-Oxoacyl-[acyl-carrier protein] + CO2 + Acyl-carrier protein (R02768, EC 2.3.1.179). Catalysed by 3-oxoacyl-[acyl-carrier-protein] synthase II: ncot_12405.

Other genes on the map
  ncot_16360: stearoyl-CoA desaturase (Delta-9 desaturase) [K00507; EC 1.14.19.1]
  atpB (ncot_13080): F-type H+-transporting ATPase subunit a [K02108]
  ncot_13070: F-type H+-transporting ATPase subunit b [K02109]
  atpE (ncot_13075): F-type H+-transporting ATPase subunit c [K02110]
  ncot_13060: F-type H+/Na+-transporting ATPase subunit alpha [K02111; EC 7.1.2.2, 7.2.2.1]
  atpD (ncot_13050): F-type H+/Na+-transporting ATPase subunit beta [K02112; EC 7.1.2.2, 7.2.2.1]
  ncot_13065: F-type H+-transporting ATPase subunit delta [K02113]
  ncot_13045: F-type H+-transporting ATPase subunit epsilon [K02114]
  ncot_13055: F-type H+-transporting ATPase subunit gamma [K02115]
  ctaD (ncot_06510): cytochrome c oxidase subunit I [K02274; EC 7.1.1.9]
  coxB (ncot_06505): cytochrome c oxidase subunit II [K02275; EC 7.1.1.9]
  ncot_06550: cytochrome c oxidase subunit III [K02276; EC 7.1.1.9]
  ncot_06905: cell division protein FtsI (penicillin-binding protein 3) [K03587; EC 3.4.16.4]
  ncot_01755: NADH:quinone reductase (non-electrogenic) [K03885; EC 1.6.5.9]
  ncot_06545: quinol---cytochrome-c reductase cytochrome c subunit [K03889; EC 7.1.1.8]
  ncot_06540: quinol---cytochrome c reductase iron-sulfur subunit [K03890; EC 7.1.1.8]
  ncot_06535: quinol---cytochrome-c reductase cytochrome b subunit [K03891; EC 7.1.1.8]
  ncot_00105: penicillin-binding protein A [K05364]
  mrdA (ncot_05285): penicillin-binding protein 2 [K05515; EC 3.4.16.4]
  ncot_18415: acyl-CoA desaturase [K22769; EC 1.14.19.-]
  ncot_06515: cytochrome c oxidase subunit IV [K27109; EC 7.1.1.9]

The pathway described above: Metabolic pathways - Nocardioides sp. JQ2195
KEGG pathway noca01100

Modules complete in this genome
  Valine/isoleucine biosynthesis, pyruvate => valine / 2-oxobutanoate => isoleucine (M00019)
  Serine biosynthesis, glycerate-3P => serine (M00020)
  C10-C20 isoprenoid biosynthesis, bacteria (M00364)
  C10-C20 isoprenoid biosynthesis, archaea (M00365)
  Histidine biosynthesis, PRPP => histidine (M00026)
  Ornithine biosynthesis, glutamate => ornithine (M00028)
  Methionine degradation (M00035)
  De novo purine biosynthesis, PRPP + glutamine => IMP (M00048)
  Adenine ribonucleotide biosynthesis, IMP => ADP,ATP (M00049)
  Guanine ribonucleotide biosynthesis, IMP => GDP,GTP (M00050)
  Pyrimidine ribonucleotide biosynthesis, UMP => UDP/UTP,CDP/CTP (M00052)
  beta-Oxidation, acyl-CoA synthesis (M00086)
  Citrate cycle, first carbon oxidation, oxaloacetate => 2-oxoglutarate (M00010)
  Citrate cycle, second carbon oxidation, 2-oxoglutarate => oxaloacetate (M00011)
  Glycolysis, core module involving three-carbon compounds (M00002)
  Gluconeogenesis, oxaloacetate => fructose-6P (M00003)
  PRPP biosynthesis, ribose-5P => PRPP (M00005)
  Pentose phosphate pathway, oxidative phase, glucose-6P => ribulose-5P (M00006)
  Glycolysis (Embden-Meyerhof pathway), glucose => pyruvate (M00001)
  NAD biosynthesis, aspartate => quinolinate => NAD (M00115)
  Pentose phosphate pathway, non-oxidative phase, fructose-6P => ribose-5P (M00007)
  Proline biosynthesis, glutamate => proline (M00015)
  Lysine biosynthesis, succinyl-DAP pathway, aspartate => lysine (M00016)
  Coenzyme A biosynthesis, pantothenate => CoA (M00120)
  Biotin biosynthesis, pimeloyl-ACP/CoA => biotin (M00123)
  Propanoyl-CoA metabolism, propanoyl-CoA => succinyl-CoA (M00741)
  Cytochrome bc1 complex respiratory unit (M00151)
  Cytochrome c oxidase, prokaryotes (M00155)
  Betaine biosynthesis, choline => betaine (M00555)
  Glycine cleavage system (M00621)
  Dissimilatory nitrate reduction, nitrate => ammonia (M00530)
  Isoleucine biosynthesis, threonine => 2-oxobutanoate => isoleucine (M00570)
  F-type ATPase, prokaryotes and chloroplasts (M00157)
  Phosphate acetyltransferase-acetate kinase pathway, acetyl-CoA => acetate (M00579)
  Leucine biosynthesis, 2-oxoisovalerate => 2-oxoisocaproate (M00432)
  Fatty acid biosynthesis, initiation (M00082)
  Pyruvate oxidation, pyruvate => acetyl-CoA (M00307)
  beta-Oxidation (M00087)
  Phosphatidylethanolamine (PE) biosynthesis, PA => PS => PE (M00093)
  Arginine biosynthesis, ornithine => arginine (M00844)
  Siroheme biosynthesis, glutamyl-tRNA => siroheme (M00846)
  dTDP-L-Rha biosynthesis, Glc-1P => dTDP-L-Rha (M00793)
  Lipoic acid biosynthesis, plants and bacteria, octanoyl-ACP => dihydrolipoyl-E2/H (M00881)
  Proline degradation, proline => glutamate (M00970)
  Proline metabolism (M00972)
  Heme biosynthesis, bacteria, glutamyl-tRNA => coproporphyrin III => heme (M00926)
  UDP-GlcNAc biosynthesis, prokaryotes, Fru-6P => UDP-GlcNAc (M00909)
  Pyridoxal phosphate biosynthesis, R5P + glyceraldehyde-3P + glutamine => pyridoxal-P (M00916)
  UDP-MurNAc biosynthesis, Fru-6P => UDP-MurNAc (M00995)
  UDP-ManNAcA biosynthesis, UDP-GlcNAc => UDP-ManNAcA (M01014)
  UDP-Galf biosynthesis, UDP-Glc => UDP-Galf (M01004)
  GDP-Man biosynthesis, Fru-6P => GDP-Man (M01000)
